lane122s000601_bin.7.o (franciscozorrilla/soil_auxo): Other Amino Acid Metabolism
Organism: an organism or community that the file does not name
3 reactions and 1 gene.
The model file names no subsystems; reactions are grouped by the subsystem or pathway that their identifiers have in BiGG, VMH, KEGG or MetaCyc, so a group may be only a fragment of its pathway.

1. Choline dehydrogenase (CHOLD), EC 1.1.1.1
   Choline + Nicotinamide adenine dinucleotide → Betaine aldehyde + H+ + Nicotinamide adenine dinucleotide - reduced  (cytosol)

2. D amino acid oxidase (DALAOX), EC 1.4.3.19, 1.4.3.3
   D-Alanine + H2O + O2 → Hydrogen peroxide + Ammonium + Pyruvate  (cytosol)
   Genes: k141_250410_flag_1_multi_2_0000_len_2225_2

3. G glutamyltransferase (GTMLT), EC 2.3.2.2
   L-Alanine + Reduced glutathione → Cys Gly + 5 L Glutamyl L alanine  (cytosol)